G3M19 (sirno/niche_expansion_data): Amino acids and related molecules
Organism: an organism or community that the file does not name
12 reactions and 9 genes.
The model file names no subsystems; reactions are grouped by the subsystem or pathway that their identifiers have in BiGG, VMH, KEGG or MetaCyc, so a group may be only a fragment of its pathway.

reaction | equation | compartment | EC | gene rule | PMID
Tetrahydrodipicolinate acetyltransferase | Acetyl-CoA + H2O + 2,3,4,5-Tetrahydrodipicolinate => CoA + N Acetyl L 2 amino 6 oxopimelate | cytosol | 2.3.1.-, 2.3.1.89 | - | -
Acetyl L L diaminopimelate aminotransferase | L-Glutamate + N Acetyl L 2 amino 6 oxopimelate => 2-Oxoglutarate + N6 Acetyl LL 2 6 diaminopimelate | cytosol | - | SEED_fig_6666666_304746_peg_3153 | -
N6 acetyl LL 2 6 diaminoheptanedioate amidohydrolase | H2O + N6 Acetyl LL 2 6 diaminopimelate <=> LL-2,6-Diaminoheptanedioate + Acetate | cytosol | - | SEED_fig_6666666_304746_peg_2315 | -
Arginase | L-Arginine + H2O => Urea + L Ornithine | cytosol | 3.5.3.1 | SEED_fig_6666666_304746_peg_2081 | -
Ornithine carbamoyltransferase | Carbamoyl phosphate + L Ornithine <=> L-Citrulline + H+ + Phosphate | cytosol | 2.1.3.3 | SEED_fig_6666666_304746_peg_2882 | -
Dihydroxy acid dehydratase  2 3 dihydroxy 3 methylpentanoate | (R)-2,3-Dihydroxy-3-methylpentanoate => H2O + R 2 Oxo 3 methylpentanoate | cytosol | - | SEED_fig_6666666_304746_peg_3013 | -
Isoleucine dehydrogenase | H2O + L-Isoleucine + NAD+ <=> H+ + NADH + Ammonium + R 2 Oxo 3 methylpentanoate | cytosol | 1.4.1.20, 1.4.1.9 | - | -
Formimidoylglutamase | H2O + N-Formimidoyl-L-glutamate => L-Glutamate + Formamide | cytosol | 3.5.3.8 | - | -
Histidinol phosphate transaminase | L-Glutamate + 3-(Imidazol-4-yl)-2-oxopropyl phosphate => 2-Oxoglutarate + H+ + L-Histidinol phosphate | cytosol | 2.6.1.9 | SEED_fig_6666666_304746_peg_1226 or SEED_fig_6666666_304746_peg_2760 | -
Phosphoribosyl AMP cyclohydrolase | H+ + H2O + 1-(5-Phosphoribosyl)-AMP => 1-(5-Phosphoribosyl)-5-[(5-phosphoribosylamino)methylideneamino]imidazole-4-carboxamide | cytosol | 3.5.4.19 | SEED_fig_6666666_304746_peg_2765 | -
Sulfinoalanine decarboxylase | L-Cysteate => CO2 + Taurine | cytosol | 4.1.1.15, 4.1.1.29 | - | -
Tryptophanase  L cysteine | L-Cysteine + H2O => H+ + Hydrogen sulfide + Ammonium + Pyruvate | cytosol | 4.4.1.1, 4.4.1.28, 4.4.1.8 | SEED_fig_6666666_304746_peg_739 | -

Genes: SEED_fig_6666666_304746_peg_2315, SEED_fig_6666666_304746_peg_3153, SEED_fig_6666666_304746_peg_2081, SEED_fig_6666666_304746_peg_3013, SEED_fig_6666666_304746_peg_1226, SEED_fig_6666666_304746_peg_2760, SEED_fig_6666666_304746_peg_2882, SEED_fig_6666666_304746_peg_2765, SEED_fig_6666666_304746_peg_739